Vitamin B12 metabolism in Salmonella enterica subsp enterica serovar Agona str 23 F 01
Subsystem of AGORA2 Salmonella enterica subsp enterica serovar Agona str 23 F 01, a genome-scale metabolic model of Salmonella enterica subsp enterica serovar Agona str 23 F 01, version 2.01. It holds 36 reactions and 30 genes.

1. Cobinamide adenyltransferase (CBIAT), EC 2.5.1.17
   ATP + Cobinamide + H+ <-> Adenosyl cobinamide + triphosphate(5-)  (cytosol)
   Genes: SA23_RS17840
   MetaNetX MNXR81868

2. Adenosyl cobinamide kinase (ADOCBIK), EC 2.7.1.156
   Adenosyl cobinamide + ATP -> Adenosyl cobinamide phosphate + ADP + H+  (cytosol)
   Genes: SA23_RS20265 or (SA23_RS08635 or WP_000951827.1)
   MetaNetX MNXR81559

3. Adenosyl cobinamide phosphate guanyltransferase (ACBIPGT), EC 2.7.1.156
   Adenosyl cobinamide phosphate + GTP + H+ -> Adenosine-GDP-cobinamide + Diphosphate  (cytosol)
   Genes: 1265639.3.3001_35.peg
   MetaNetX MNXR356

4. Adenosylcobalamin 5-phosphate synthase (ADOCBLS), EC 3.1.3.73
   Adenosine-GDP-cobinamide + N1-(alpha-D-ribosyl)-5,6-dimethylbenzimidazole -> Adenosylcobalamin + GMP + H+  (cytosol)
   Genes: 1265639.3.3000_37.peg
   MetaNetX MNXR81563

5. Adenosyl cobinamide kinase (GTP) (ADOCBIK2), EC 2.7.1.156
   Adenosyl cobinamide + GTP -> Adenosyl cobinamide phosphate + GDP + H+  (cytosol)
   Genes: SA23_RS20265 or (WP_000951827.1 or SA23_RS08635)
   MetaNetX MNXR85460

6. NADH cobIIalamin oxidoreductase (CBL2D), EC 1.16.1.4
   2 Cob(I)alamin + H+ + NAD+ <-> 2 Cob(II)alamin + NADH  (cytosol)
   Genes: SA23_RS20440
   MetaNetX MNXR84736

7. precorrin-3B C17-methyltransferase (CPC3MT), EC 2.1.1.131
   S-Adenosyl-L-methionine + cobalt-precorrin 3 -> S-Adenosyl-L-homocysteine + cobalt-precorrin 4  (cytosol)
   Genes: 1265639.3.3010_9.peg or 1265639.3.3011_9.peg
   MetaNetX MNXR68567

8. S adenosyl L methionine precorrin 1 C methyltransferase (P1CM)
   S-Adenosyl-L-methionine + Precorrin 1 <-> S-Adenosyl-L-homocysteine + dihydrosirohydrochlorin  (cytosol)
   Genes: SA23_RS12210
   MetaNetX MNXR6043

9. S adenosyl L methionine uroporphyrinogen III C methyltransferase (UPP3MT3)
   S-Adenosyl-L-methionine + Uroporphyrinogen III <-> S-Adenosyl-L-homocysteine + H+ + Precorrin 1  (cytosol)
   Genes: SA23_RS12210
   MetaNetX MNXR5475

10. precorrin-2 C20-methyltransferase (PC20M), EC 2.1.1.130
   S-Adenosyl-L-methionine + dihydrosirohydrochlorin -> S-Adenosyl-L-homocysteine + H+ + Precorrin 3 A  (cytosol)
   Genes: 1265639.3.3007.peg
   MetaNetX MNXR4115

11. sirohydrochlorin dehydrogenase (NAD) (SHCHD2), EC 1.3.1.76, 2.1.1.107
   dihydrosirohydrochlorin + NAD+ -> H+ + NADH + sirohydrochlorin  (cytosol)
   Genes: 1265639.3.1165_1.peg or 1265639.3.1165_1.peg
   MetaNetX MNXR69898

12. sirohydrochlorin cobaltochelatase, irreversible (SHCHCC2), EC 4.99.1.3
   Co2+ + sirohydrochlorin -> cobalt-precorrin 2 + H+  (cytosol)
   Genes: 1265639.3.3008_3.peg
   MetaNetX MNXR85382

13. sirohydrochlorin ferrochelatase (SHCHF), EC 2.1.1.107, 1.3.1.76, 4.99.1.4
   Fe2+ + sirohydrochlorin -> 3 H+ + Siroheme  (cytosol)
   Genes: SA23_RS12210 or SA23_RS20300
   MetaNetX MNXR69900

14. precorrin-4 C11-methyltransferase (CPC4MT), EC 2.1.1.133
   S-Adenosyl-L-methionine + cobalt-precorrin 4 -> S-Adenosyl-L-homocysteine + cobalt-precorrin 5 + H+  (cytosol)
   MetaNetX MNXR68568

15. precorrin-5 C1-methyltransferase (CPC5MT), EC 2.1.1.-
   S-Adenosyl-L-methionine + cobalt-precorrin 5 + H2O -> Acetaldehyde + S-Adenosyl-L-homocysteine + cobalt-precorrin 6 + H+  (cytosol)
   MetaNetX MNXR68569

16. precorrin-6A reductase (CPC6R), EC 1.3.1.54
   cobalt-precorrin 6 + H+ + NADPH -> cobalt-dihydro-precorrin 6 + NADP+  (cytosol)
   Genes: 1265639.3.3009_15.peg
   MetaNetX MNXR82030

17. precorrin-6Y C5,15-methyltransferase (decarboxylating) (CPC6MT), EC 2.1.1.132
   2 S-Adenosyl-L-methionine + cobalt-dihydro-precorrin 6 -> 2 S-Adenosyl-L-homocysteine + CO2 + cobalt-precorrin 8 + H+  (cytosol)
   Genes: 1265639.3.3014.peg
   MetaNetX MNXR71639

18. precorrin-8X methylmutase (CPC8MM), EC 5.4.1.2
   cobalt-precorrin 8 <-> Cobyrinate  (cytosol)
   Genes: 1265639.3.3016_24.peg
   MetaNetX MNXR82041

19. Cob(II)yrinate a,c-diamide synthase (glutamine-hydrolysing) (CYRDAS), EC 6.3.1.-
   2 ATP + Cobyrinate + 2 L-glutamine + H2O -> 2 ADP + Cob(II)yrinate a,c diamide + 2 L-glutamate + H+ + Diphosphate  (cytosol)
   Genes: 1265639.3.3018_27.peg
   MetaNetX MNXR82083

20. cob(II)yrinic acid a,c-diamide reductase (CYRDAR), EC 1.16.8.1
   2 Cob(II)yrinate a,c diamide + NADH -> 2 Cob(I)yrinate a,c diamide + H+ + NAD+  (cytosol)
   MetaNetX MNXR71302

21. cob(I)yrinic acid a,c-diamide adenosyltransferase (CYRDAAT), EC 2.5.1.17
   ATP + Cob(I)yrinate a,c diamide + H+ -> Adenosyl cobyrinate diamide + triphosphate(5-)  (cytosol)
   Genes: 1265639.3.2445_31.peg or 1265639.3.3033_31.peg
   MetaNetX MNXR82082

22. adenosylcobyric acid synthase (glutamine-hydrolysing) (ADCYRS), EC 6.3.5.10
   Adenosyl cobyrinate diamide + 4 ATP + 4 L-glutamine + 4 H2O -> adenosyl-cobyric acid + 4 ADP + 4 L-glutamate + 4 H+ + 4 phosphate  (cytosol)
   Genes: 1265639.3.3002.peg
   MetaNetX MNXR81554

23. adenosylcobinamide-phosphate synthase (ADCPS1), EC 6.3.1.10
   adenosyl-cobyric acid + 1-Aminopropan-2-ol + ATP -> Adenosyl cobinamide + ADP + H+ + phosphate  (cytosol)
   Genes: 1265639.3.2739.peg
   MetaNetX MNXR81553

24. adenosylcobinamide-phosphate synthase (ADCPS2), EC 6.3.1.10
   adenosyl-cobyric acid + D-1-Aminopropan-2-ol O-phosphate + ATP -> Adenosyl cobinamide phosphate + ADP + H+ + phosphate  (cytosol)
   Genes: 1265639.3.3017.peg
   MetaNetX MNXR469

25. Precorrin-5 C1-methyltransferase, step 2 (CPC5MT2)
   S-Adenosyl-L-methionine + Cobalt-precorrin-5b -> S-Adenosyl-L-homocysteine + cobalt-precorrin 6  (cytosol)
   Genes: 1265639.3.3015_13.peg
   MetaNetX MNXR71638

26. Oxygen Independent coproporphyrinogen-III oxidase (CPPPGO2), EC 1.3.99.22
   2 S-Adenosyl-L-methionine + Coproporphyrinogen III -> 2 CO2 + 2 5-Deoxyadenosine + 2 L-methionine + Protoporphyrinogen IX  (cytosol)
   Genes: SA23_RS12530
   MetaNetX MNXR1273

27. protoporphyrinogen oxidase (anaerobic) (PPPGO3), EC 1.3.3.4
   3 Fumarate + Protoporphyrinogen IX -> Protoporphyrin + 3 Succinate  (cytosol)
   Genes: SA23_RS23625
   MetaNetX MNXR69778

28. L threonine kinase (LTHRK), EC 2.7.1.177
   ATP + L-threonine -> ADP + H+ + L-Threonine O-3-phosphate  (cytosol)
   MetaNetX MNXR27465

29. threonine-phosphate decarboxylase (THRPD), EC 4.1.1.81
   H+ + L-Threonine O-3-phosphate -> D-1-Aminopropan-2-ol O-phosphate + CO2  (cytosol)
   Genes: 1265639.3.2115.peg
   MetaNetX MNXR5061

30. precorrin-3B C17-methyltransferase (PC17M), EC 2.1.1.131
   S-Adenosyl-L-methionine + Precorrin 3B -> S-Adenosyl-L-homocysteine + 3 H+ + Precorrin 4  (cytosol)
   Genes: 1265639.3.3010_9.peg or 1265639.3.3011_9.peg
   MetaNetX MNXR4114

31. precorrin-4 C11-methyltransferase (PC11M), EC 2.1.1.133
   S-Adenosyl-L-methionine + Precorrin 4 -> S-Adenosyl-L-homocysteine + H+ + Precorrin 5  (cytosol)
   Genes: 1265639.3.3012.peg
   MetaNetX MNXR4113

32. precorrin-6A reductase (PC6AR), EC 1.3.1.54
   H+ + NADPH + Precorrin 6A -> NADP+ + Precorrin 6B  (cytosol)
   Genes: 1265639.3.3009_15.peg
   MetaNetX MNXR83575

33. precorrin-6Y C5,15-methyltransferase (decarboxylating) (PC6YM), EC 2.1.1.132
   2 S-Adenosyl-L-methionine + Precorrin 6B -> 2 S-Adenosyl-L-homocysteine + CO2 + 2 H+ + Precorrin 8  (cytosol)
   Genes: 1265639.3.3013_17.peg
   MetaNetX MNXR82040

34. precorrin-8X methylmutase (PC8XM), EC 5.4.1.2
   H+ + Precorrin 8 -> Hydrogenobyrinate  (cytosol)
   Genes: 1265639.3.3016_24.peg
   MetaNetX MNXR83577

35. Hydrogenobyrinate  <=> Hydrogenobyrinate a,c diamide (R05224), EC 6.3.5.9, 6.3.5.11
   2 ATP + 2 L-glutamine + H2O + Hydrogenobyrinate -> 2 ADP + 2 L-glutamate + H+ + Hydrogenobyrinate a,c diamide + Diphosphate  (cytosol)
   Genes: 1265639.3.3018_27.peg
   MetaNetX MNXR69835

36. alpha-ribazole 5-phosphate phosphatase (RZ5PP), EC 3.1.3.-
   N1-(5-Phospho-alpha-D-ribosyl)-5,6-dimethylbenzimidazole + H2O -> phosphate + N1-(alpha-D-ribosyl)-5,6-dimethylbenzimidazole  (cytosol)
   Genes: SA23_RS16335
   MetaNetX MNXR4671